A KEGG organism pathway
Organism: Carettochelys insculpta (pitted-shelled turtle) (Eukaryotes > Animals > Reptiles > Testudines)
Genes are placed on KEGG's reference pathway by orthology. The organism may not use every step.
Only part of this genome's gene assignments is listed here. (part 12 of 13)

## Further reactions
* CMP-N-trimethyl-2-aminoethylphosphonate <=> Diacylglyceryl-N-trimethyl-2-aminoethylphosphonate. CMP-N-trimethyl-2-aminoethylphosphonate + 1,2-Diacyl-sn-glycerol <=> CMP + Diacylglyceryl-N-trimethyl-2-aminoethylphosphonate (R04922, EC 2.7.8.2). Catalysed by diacylglycerol cholinephosphotransferase: CHPT1; choline/ethanolamine phosphotransferase: CEPT1.
* beta-D-Fructose 2,6-bisphosphate <=> beta-D-Fructose 6-phosphate. beta-D-Fructose 2,6-bisphosphate + H2O <=> beta-D-Fructose 6-phosphate + Orthophosphate (R02731, EC 3.1.3.46). Catalysed by 6-phosphofructo-2-kinase / fructose-2,6-biphosphatase 3: PFKFB3 (142000929); fructose-2,6-bisphosphatase: TIGAR (142017781).
* beta-D-Fructose 6-phosphate <=> alpha-D-Glucose 6-phosphate. alpha-D-Glucose 6-phosphate <=> beta-D-Fructose 6-phosphate (R02740, EC 5.3.1.9). Catalysed by glucose-6-phosphate isomerase: GPI.
* 2-Deoxy-D-ribose 1-phosphate <=> 2-Deoxy-D-ribose 5-phosphate (R02749, EC 5.4.2.7). Catalysed by phosphoglucomutase / phosphopentomutase: PGM2.
* 2-Deoxy-D-ribose 5-phosphate <=> D-Glyceraldehyde 3-phosphate. 2-Deoxy-D-ribose 5-phosphate <=> D-Glyceraldehyde 3-phosphate + Acetaldehyde (R01066, EC 4.1.2.4). Catalysed by deoxyribose-phosphate aldolase: DERA (142007184).
* 2-Deoxy-D-ribose 5-phosphate <=> Deoxyribose. 2-Deoxy-D-ribose 5-phosphate + ADP <=> Deoxyribose + ATP (R02750, EC 2.7.1.15). Catalysed by ribokinase: RBKS.
* 3-Oxoacyl-[acyl-carrier protein] <=> (3R)-3-Hydroxyacyl-[acyl-carrier protein]. (3R)-3-Hydroxyacyl-[acyl-carrier protein] + NADP+ <=> 3-Oxoacyl-[acyl-carrier protein] + NADPH + H+ (R02767, EC 1.1.1.-). Catalysed by carbonyl reductase 4 / 3-oxoacyl-[acyl-carrier protein] reductase beta subunit: CBR4.
* (3R)-3-Hydroxyacyl-[acyl-carrier protein] <=> trans-2,3-Dehydroacyl-[acyl-carrier protein]. (3R)-3-Hydroxyacyl-[acyl-carrier protein] <=> trans-2,3-Dehydroacyl-[acyl-carrier protein] + H2O (R10208, EC 4.2.1.-). Catalysed by 3-hydroxyacyl-thioester dehydratase, animal type: HTD2.
* P1,P4-Bis(5'-xanthosyl) tetraphosphate <=> XTP. P1,P4-Bis(5'-xanthosyl) tetraphosphate + H2O <=> XTP + Xanthosine 5'-phosphate (R02805, EC 3.6.1.17). Catalysed by bis(5'-nucleosidyl)-tetraphosphatase: NUDT2.
* XTP <=> Xanthosine 5'-phosphate. XTP + H2O <=> Xanthosine 5'-phosphate + Diphosphate (R02720, EC 3.6.1.66). Catalysed by XTP/dITP diphosphohydrolase: ITPA.
* 21-Deoxycortisol <=> Cortisol. 21-Deoxycortisol + [Reduced NADPH---hemoprotein reductase] + Oxygen <=> Cortisol + [Oxidized NADPH---hemoprotein reductase] + H2O (R02838, EC 1.14.14.16). Catalysed by steroid 21-monooxygenase: CYP21A2.
* 5-Hydroxyindoleacetaldehyde <=> Serotonin. Serotonin + H2O + Oxygen <=> 5-Hydroxyindoleacetaldehyde + Ammonia + Hydrogen peroxide (R02908, EC 1.4.3.4). Catalysed by monoamine oxidase: 142006889, 142013576.
* Pantetheine <=> Pantetheine 4'-phosphate. ATP + Pantetheine <=> ADP + Pantetheine 4'-phosphate (R02971, EC 2.7.1.33). Catalysed by type II pantothenate kinase: PANK2, PANK1, PANK3.
* Pantetheine <=> Pantothenate. Pantetheine + H2O <=> Pantothenate + Cysteamine (R02973, EC 3.5.1.92). Catalysed by pantetheine hydrolase: 142010416, 142011310.
* Leukotriene B4 <=> Leukotriene A4. Leukotriene A4 + H2O <=> Leukotriene B4 (R03057, EC 3.3.2.6). Catalysed by leukotriene-A4 hydrolase: LTA4H (142022107).
* Leukotriene A4 <=> 5(S)-HPETE. 5(S)-HPETE <=> Leukotriene A4 + H2O (R03058, EC 1.13.11.34). Catalysed by arachidonate 5-lipoxygenase: ALOX5 (142015901).
* 5(S)-HPETE <=> Arachidonate. Arachidonate + Oxygen <=> 5(S)-HPETE (R01595, EC 1.13.11.34). Catalysed by arachidonate 5-lipoxygenase: ALOX5.
* 5(S)-HPETE <=> 5(S)-HETE. 2 Glutathione + 5(S)-HPETE <=> Glutathione disulfide + 5(S)-HETE + H2O (R07034, EC 1.11.1.12). Catalysed by phospholipid-hydroperoxide glutathione peroxidase: GPX4.
* Leukotriene C4 <=> Leukotriene A4. Leukotriene A4 + Glutathione <=> Leukotriene C4 (R03059, EC 4.4.1.20). Catalysed by leukotriene-C4 synthase: 142020970, 142020987.
* 3-Mercaptolactate <=> Mercaptopyruvate. 3-Mercaptolactate + NAD+ <=> Mercaptopyruvate + NADH + H+ (R03104, EC 1.1.1.27). Catalysed by L-lactate dehydrogenase: 142014736, LDHB.
* N-Formyl-L-aspartate <=> L-Aspartate. N-Formyl-L-aspartate + H2O <=> Formate + L-Aspartate (R00526, EC 3.5.1.15). Catalysed by aspartoacylase: ASPA.
* 4-Trimethylammoniobutanal <=> 4-Trimethylammoniobutanoate. 4-Trimethylammoniobutanal + NAD+ + H2O <=> 4-Trimethylammoniobutanoate + NADH + H+ (R03283, EC 1.2.1.3, 1.2.1.47). Catalysed by aldehyde dehydrogenase (NAD+): ALDH2, 142023023, ALDH16A1; aldehyde dehydrogenase family 9 member A1: ALDH9A1; aldehyde dehydrogenase family 7 member A1: ALDH7A1.
* 4-Trimethylammoniobutanoate <=> Carnitine. 4-Trimethylammoniobutanoate + 2-Oxoglutarate + Oxygen <=> Carnitine + Succinate + CO2 (R02397, EC 1.14.11.1). Catalysed by gamma-butyrobetaine dioxygenase: BBOX1 (142015470).
* Pseudouridine <=> Pseudouridine 5'-phosphate. ATP + Pseudouridine <=> ADP + Pseudouridine 5'-phosphate (R03315, EC 2.7.1.83). Catalysed by pseudouridylate synthase / pseudouridine kinase: 142019875.
* D-myo-Inositol 1,3-bisphosphate <=> Inositol 1-phosphate. D-myo-Inositol 1,3-bisphosphate + H2O <=> Inositol 1-phosphate + Orthophosphate (R03330, EC 3.1.3.64). Catalysed by myotubularin: MTM1.
* Protein lysine <=> Procollagen 5-hydroxy-L-lysine. Protein lysine + 2-Oxoglutarate + Oxygen <=> Procollagen 5-hydroxy-L-lysine + Succinate + CO2 (R03376, EC 1.14.11.4). Catalysed by procollagen-lysine,2-oxoglutarate 5-dioxygenase 1: PLOD1 (142000924); procollagen-lysine,2-oxoglutarate 5-dioxygenase 2: PLOD2 (142018231); lysyl hydroxylase/galactosyltransferase/glucosyltransferase: PLOD3 (142005943).
* Procollagen 5-hydroxy-L-lysine <=> 5-(D-Galactosyloxy)-L-lysine-procollagen. UDP-alpha-D-galactose + Procollagen 5-hydroxy-L-lysine <=> UDP + 5-(D-Galactosyloxy)-L-lysine-procollagen (R03380, EC 2.4.1.50). Catalysed by collagen beta-1,O-galactosyltransferase: COLGALT1 (142002971), COLGALT2 (142017514); lysyl hydroxylase/galactosyltransferase/glucosyltransferase: PLOD3.
* L-Hydroxylysine <=> 5-Phosphooxy-L-lysine. GTP + L-Hydroxylysine <=> GDP + 5-Phosphooxy-L-lysine (R03378, EC 2.7.1.81). Catalysed by hydroxylysine kinase: HYKK (142019896).
* 5-Phosphooxy-L-lysine <=> L-2-Aminoadipate 6-semialdehyde. 5-Phosphooxy-L-lysine + H2O <=> L-2-Aminoadipate 6-semialdehyde + Ammonia + Orthophosphate (R10270, EC 4.2.3.134). Catalysed by 5-phosphonooxy-L-lysine phospho-lyase: PHYKPL (142021130).
* 1-(1-Alkenyl)-sn-glycero-3-phosphoethanolamine <=> sn-Glycero-3-phosphoethanolamine. 1-(1-Alkenyl)-sn-glycero-3-phosphoethanolamine + H2O <=> Aldehyde + sn-Glycero-3-phosphoethanolamine (R03415, EC 3.3.2.2). Catalysed by alkenylglycerophosphocholine hydrolase: TMEM86A (142014741).
* N6,N6,N6-Trimethyl-L-lysine <=> (3S)-3-Hydroxy-N6,N6,N6-trimethyl-L-lysine. N6,N6,N6-Trimethyl-L-lysine + 2-Oxoglutarate + Oxygen <=> (3S)-3-Hydroxy-N6,N6,N6-trimethyl-L-lysine + Succinate + CO2 (R03451, EC 1.14.11.8). Catalysed by trimethyllysine dioxygenase: TMLHE (142020011).
* 1D-myo-Inositol 3,4,5,6-tetrakisphosphate <=> 1D-myo-Inositol 1,3,4,5,6-pentakisphosphate. ATP + 1D-myo-Inositol 3,4,5,6-tetrakisphosphate <=> ADP + 1D-myo-Inositol 1,3,4,5,6-pentakisphosphate (R03479, EC 2.7.1.134). Catalysed by inositol-1,3,4-trisphosphate 5/6-kinase / inositol-tetrakisphosphate 1-kinase: ITPK1, 142024480.
* Phylloquinone <=> Vitamin K1 epoxide. Phylloquinone + Oxidized dithiothreitol + H2O <=> Vitamin K1 epoxide + Dithiothreitol (R03511, EC 1.17.4.4). Catalysed by vitamin-K-epoxide reductase (warfarin-sensitive): VKORC1 (142015013), VKORC1L1 (142022942).
* Vitamin K1 epoxide <=> Phylloquinol. Gla protein + Vitamin K1 epoxide + H2O <=> Gla protein precursor + Phylloquinol + CO2 + Oxygen (R05144, EC 4.1.1.90). Catalysed by vitamin K-dependent gamma-carboxylase: GGCX (142004350).
* 2-Hydroxyglutarate <=> 2-Oxoglutarate. 2-Hydroxyglutarate + FAD <=> 2-Oxoglutarate + FADH2 (R03534, EC 1.1.99.2). Catalysed by 2-hydroxyglutarate dehydrogenase: L2HGDH (142014127).
* Carbamate <=> Carbamoyl phosphate. ATP + Carbamate <=> ADP + Carbamoyl phosphate (R01395, EC 6.3.5.5). Catalysed by carbamoyl-phosphate synthase / aspartate carbamoyltransferase / dihydroorotase: CAD.
* L-Selenocysteine <=> L-Alanine + Hydrogen selenide. L-Selenocysteine + Reduced acceptor <=> Hydrogen selenide + L-Alanine + Acceptor (R03599, EC 4.4.1.16). Catalysed by selenocysteine lyase: SCLY (142018291).
* Hydrogen selenide <=> Selenophosphoric acid. ATP + Hydrogen selenide + H2O <=> AMP + Selenophosphoric acid + Orthophosphate (R03595, EC 2.7.9.3). Catalysed by selenide, water dikinase: 142024492, SEPHS1 (142025204).
* Selenophosphoric acid <=> L-Selenocysteinyl-tRNA(Sec). O-Phosphoseryl-tRNA(Sec) + Selenophosphoric acid + H2O <=> L-Selenocysteinyl-tRNA(Sec) + 2 Orthophosphate (R08224, EC 2.9.1.2). Catalysed by O-phospho-L-seryl-tRNASec:L-selenocysteinyl-tRNA synthase: SEPSECS (142012002).
* Linoleate <=> Phosphatidylcholine. Phosphatidylcholine + H2O <=> 1-Acyl-sn-glycero-3-phosphocholine + Linoleate (R07064, EC 3.1.1.4). Catalysed by secretory phospholipase A2: 142007038, PLA2G12B, PLA2G10, PLA2G1B, PLA2G3, PROCA1, 142025540, 142025541, 142025624, 142025625; phospholipase B1, membrane-associated: PLB1; cytosolic phospholipase A2: 142004496, 142004510, 142004679, 142004765, 142014465, 142014690, 142015378, 142015379, 142015381, 142015382, 142015383, 142015384, PLA2G4A; calcium-independent phospholipase A2: PLA2G6; HRAS-like suppressor 3: 142018760, 142019283, 142019351.
* Glutaminyl-tRNA <=> L-Glutamine. ATP + L-Glutamine + tRNA(Gln) <=> AMP + Diphosphate + Glutaminyl-tRNA (R03652, EC 6.1.1.18). Catalysed by glutaminyl-tRNA synthetase: QARS1 (142019135).
* L-Dopachrome <=> 5,6-Dihydroxyindole-2-carboxylate (R03673, EC 5.3.3.12). Catalysed by dopachrome tautomerase: DCT (142005731).
* 5,6-Dihydroxyindole-2-carboxylate <=> 5,6-Indolequinone-2-carboxylic acid. 2 5,6-Dihydroxyindole-2-carboxylate + Oxygen <=> 2 5,6-Indolequinone-2-carboxylic acid + 2 H2O (R08965, EC 1.14.18.-). Catalysed by tyrosinase-related protein 1: TYRP1 (142013047).
* 5,6-Dihydroxyindole <=> Indole-5,6-quinone. 2 5,6-Dihydroxyindole + Oxygen <=> 2 Indole-5,6-quinone + 2 H2O (R04884, EC 1.14.18.1). Catalysed by tyrosinase: TYR.
* 2-Dehydro-3-deoxy-L-fuconate <=> L-Fuconate. L-Fuconate <=> 2-Dehydro-3-deoxy-L-fuconate + H2O (R03688, EC 4.2.1.68). Catalysed by L-fuconate dehydratase: ENOSF1 (142009383).
* Aminoacetone <=> Methylglyoxal. Aminoacetone + H2O + Oxygen <=> Methylglyoxal + Ammonia + Hydrogen peroxide (R02529, EC 1.4.3.21, 1.4.3.4). Catalysed by monoamine oxidase: 142006889, 142013576; primary-amine oxidase: 142002810, 142002813.
* Linoleoyl-CoA <=> gamma-Linolenoyl-CoA. Linoleoyl-CoA + 2 Ferrocytochrome b5 + Oxygen + 2 H+ <=> gamma-Linolenoyl-CoA + 2 Ferricytochrome b5 + 2 H2O (R03814, EC 1.14.19.3). Catalysed by acyl-CoA 6-desaturase (Delta-6 desaturase): 142014830.
* Phylloquinone <=> Phylloquinol. Phylloquinone + NADH + H+ <=> Phylloquinol + NAD+ (R03816, EC 1.6.5.2). Catalysed by NAD(P)H dehydrogenase (quinone): NQO1.
* Tryparedoxin <=> Tryparedoxin disulfide. 2'-Deoxyribonucleoside diphosphate + Tryparedoxin disulfide + H2O <=> Ribonucleoside diphosphate + Tryparedoxin (R08363, EC 1.17.4.1). Catalysed by ribonucleoside-diphosphate reductase subunit M1: RRM1; ribonucleoside-diphosphate reductase subunit M2: RRM2B, RRM2.
* Protein lysine <=> Protein N6-methyl-L-lysine. Protein lysine + S-Adenosyl-L-methionine <=> Protein N6-methyl-L-lysine + S-Adenosyl-L-homocysteine (R03875, EC 2.1.1.354, 2.1.1.355, 2.1.1.356, 2.1.1.357, 2.1.1.359, 2.1.1.360, 2.1.1.361, 2.1.1.364, 2.1.1.367, 2.1.1.370, 2.1.1.371, 2.1.1.60). Catalysed by [histone H3]-lysine9 N-methyltransferase (ecotropic virus integration site 1 protein): MECOM (142018209); [histone H3]-lysine4 N-trimethyltransferase ASH1L: ASH1L (142003938); [histone H3]-lysine4 N-trimethyltransferase MLL1: KMT2A (142001665); [histone H3]-lysine4 N-trimethyltransferase MLL2: KMT2D (142002987); [histone H3]-lysine4 N-trimethyltransferase MLL3: KMT2C (142008125); [histone H3]-lysine4 N-trimethyltransferase MLL5: KMT2E (142024565); [histone H3]-lysine9 N-trimethyltransferase SUV39H: SUV39H1 (142025069), SUV39H2 (142025140); [histone H3]-lysine9 N-trimethyltransferase EHMT: EHMT1 (142023838), EHMT2 (142025113); [histone H3]-lysine4 N-trimethyltransferase SETD1: SETD1A (142014975), SETD1B (142022587); [histone H3]-lysine36 N-trimethyltransferase: SETD2 (142008181); [histone H3]-lysine4 N-dimethyltransferase / [histone H3]-lysine27 N-dimethyltransferase: NSD3 (142004312); [histone H3]-lysine4/36 N-trimethyltransferase SMYD: SMYD2 (142011096), 142011124, SMYD1 (142012327); [histone H3]-lysine79 N-trimethyltransferase: DOT1L (142002396); [histone H4]-lysine20 N-methyltransferase SETD8: KMT5A (142022518); [histone H3]-lysine27 N-trimethyltransferase EZH2: EZH2 (142008744); [histone H3]-lysine4 N-methyltransferase: SETD7 (142012650); [histone H3]-lysine9 N-trimethyltransferase PRDM2: PRDM2 (142000893); [histone H3]-lysine36 N-dimethyltransferase SETMAR: 142019016; [histone H3]-lysine4 N-trimethyltransferase MLL4: KMT2B (142003977); [histone H3]-lysine36 N-dimethyltransferase NSD1: NSD1 (142021112); [histone H3]-lysine27 N-trimethyltransferase EZH1: EZH1 (142002705); [histone H3]-lysine9 N-trimethyltransferase SETDB2: SETDB2 (142007538); calmodulin-lysine N-methyltransferase: CAMKMT (142010951); [histone H4]-lysine20 N-methyltransferase PRDM6: PRDM6 (142013077); [histone H3]-lysine4 N-trimethyltransferase PRDM7/9: 142003969; [histone H3]-lysine9 N-methyltransferase: PRDM16 (142001056).
* Protein N6-methyl-L-lysine <=> Protein N6,N6-dimethyl-L-lysine. S-Adenosyl-L-methionine + Protein N6-methyl-L-lysine <=> S-Adenosyl-L-homocysteine + Protein N6,N6-dimethyl-L-lysine (R04866, EC 2.1.1.354, 2.1.1.355, 2.1.1.356, 2.1.1.357, 2.1.1.359, 2.1.1.360, 2.1.1.362, 2.1.1.370, 2.1.1.371, 2.1.1.60). Catalysed by [histone H3]-lysine4 N-trimethyltransferase ASH1L: ASH1L; [histone H3]-lysine4 N-trimethyltransferase MLL1: KMT2A; [histone H3]-lysine4 N-trimethyltransferase MLL2: KMT2D; [histone H3]-lysine4 N-trimethyltransferase MLL3: KMT2C; [histone H3]-lysine4 N-trimethyltransferase MLL5: KMT2E; [histone H3]-lysine9 N-trimethyltransferase SUV39H: SUV39H1, SUV39H2; [histone H3]-lysine9 N-trimethyltransferase EHMT: EHMT1, EHMT2; [histone H3]-lysine4 N-trimethyltransferase SETD1: SETD1A, SETD1B; [histone H3]-lysine36 N-trimethyltransferase: SETD2; [histone H3]-lysine4 N-dimethyltransferase / [histone H3]-lysine27 N-dimethyltransferase: NSD3; [histone H3]-lysine4/36 N-trimethyltransferase SMYD: SMYD2, 142011124, SMYD1; [histone H3]-lysine79 N-trimethyltransferase: DOT1L; [histone H4]-N-methyl-L-lysine20 N-methyltransferase: KMT5B (142014789), KMT5C (142024201); [histone H3]-lysine27 N-trimethyltransferase EZH2: EZH2; [histone H3]-lysine9 N-trimethyltransferase PRDM2: PRDM2; [histone H3]-lysine36 N-dimethyltransferase SETMAR: 142019016; [histone H3]-lysine4 N-trimethyltransferase MLL4: KMT2B; [histone H3]-lysine36 N-dimethyltransferase NSD1: NSD1; [histone H3]-lysine27 N-trimethyltransferase EZH1: EZH1; [histone H3]-lysine9 N-trimethyltransferase SETDB2: SETDB2; calmodulin-lysine N-methyltransferase: CAMKMT; [histone H3]-lysine4 N-trimethyltransferase PRDM7/9: 142003969.
* Protein N6,N6-dimethyl-L-lysine <=> Protein N6,N6,N6-trimethyl-L-lysine. S-Adenosyl-L-methionine + Protein N6,N6-dimethyl-L-lysine <=> S-Adenosyl-L-homocysteine + Protein N6,N6,N6-trimethyl-L-lysine (R04867, EC 2.1.1.354, 2.1.1.355, 2.1.1.356, 2.1.1.359, 2.1.1.360, 2.1.1.366, 2.1.1.60). Catalysed by [histone H3]-lysine4 N-trimethyltransferase ASH1L: ASH1L; [histone H3]-lysine4 N-trimethyltransferase MLL1: KMT2A; [histone H3]-lysine4 N-trimethyltransferase MLL2: KMT2D; [histone H3]-lysine4 N-trimethyltransferase MLL3: KMT2C; [histone H3]-lysine4 N-trimethyltransferase MLL5: KMT2E; [histone H3]-lysine9 N-trimethyltransferase SUV39H: SUV39H1, SUV39H2; [histone H3]-lysine9 N-trimethyltransferase EHMT: EHMT1, EHMT2; [histone H3]-N6,N6-dimethyl-lysine9 N-methyltransferase: SETDB1 (142003966); [histone H3]-lysine4 N-trimethyltransferase SETD1: SETD1A, SETD1B; [histone H3]-lysine36 N-trimethyltransferase: SETD2; [histone H3]-lysine4 N-dimethyltransferase / [histone H3]-lysine27 N-dimethyltransferase: NSD3; [histone H3]-lysine4/36 N-trimethyltransferase SMYD: SMYD2, 142011124, SMYD1; [histone H3]-lysine79 N-trimethyltransferase: DOT1L; [histone H3]-lysine27 N-trimethyltransferase EZH2: EZH2; [histone H3]-lysine9 N-trimethyltransferase PRDM2: PRDM2; [histone H3]-lysine4 N-trimethyltransferase MLL4: KMT2B; [histone H3]-lysine36 N-dimethyltransferase NSD1: NSD1; [histone H3]-lysine27 N-trimethyltransferase EZH1: EZH1; [histone H3]-lysine9 N-trimethyltransferase SETDB2: SETDB2; calmodulin-lysine N-methyltransferase: CAMKMT; [histone H3]-lysine4 N-trimethyltransferase PRDM7/9: 142003969.
* Glutaminyl-tRNA <=> L-Glutamyl-tRNA(Gln). Glutaminyl-tRNA + L-Glutamate + Orthophosphate + ADP <=> L-Glutamyl-tRNA(Gln) + L-Glutamine + ATP + H2O (R03905, EC 6.3.5.7). Catalysed by aspartyl-tRNA(Asn)/glutamyl-tRNA(Gln) amidotransferase subunit A: QRSL1 (142011404); aspartyl-tRNA(Asn)/glutamyl-tRNA(Gln) amidotransferase subunit B: GATB (142012613); aspartyl-tRNA(Asn)/glutamyl-tRNA(Gln) amidotransferase subunit C: GATC (142022790).
* Chondroitin <=> Dermatan (R04104, EC 5.1.3.19). Catalysed by chondroitin-glucuronate 5-epimerase: DSEL (142009434), DSE (142011366).
* 3-Hydroxyisovaleryl-CoA <=> 3-Methylcrotonyl-CoA. 3-Hydroxyisovaleryl-CoA <=> 3-Methylcrotonyl-CoA + H2O (R04137, EC 4.2.1.17). Catalysed by enoyl-CoA hydratase: ECHS1; enoyl-CoA hydratase / 3-hydroxyacyl-CoA dehydrogenase / 3,2-trans-enoyl-CoA isomerase: EHHADH; enoyl-CoA hydratase / long-chain 3-hydroxyacyl-CoA dehydrogenase: HADHA.
* 2-Acyl-1-alkyl-sn-glycero-3-phosphate <=> 1-Alkyl-2-acylglycerol. 2-Acyl-1-alkyl-sn-glycero-3-phosphate + H2O <=> 1-Alkyl-2-acylglycerol + Orthophosphate (R04162, EC 3.1.3.4). Catalysed by phospholipid phosphatase: PLPP2, PLPP1, PLPP3.
* Globoside <=> alpha-D-Galactosyl-(1->4)-beta-D-galactosyl-(1->4)-beta-D-glucosyl-(1<->1)-ceramide. alpha-D-Galactosyl-(1->4)-beta-D-galactosyl-(1->4)-beta-D-glucosyl-(1<->1)-ceramide + N-Acetyl-D-galactosamine <=> Globoside + H2O (R04184, EC 3.2.1.52). Catalysed by hexosaminidase: HEXB, HEXA.
* alpha-D-Galactosyl-(1->4)-beta-D-galactosyl-(1->4)-beta-D-glucosyl-(1<->1)-ceramide <=> Lactosylceramide. alpha-D-Galactosyl-(1->4)-beta-D-galactosyl-(1->4)-beta-D-glucosyl-(1<->1)-ceramide + H2O <=> D-Galactose + Lactosylceramide (R03618, EC 3.2.1.22). Catalysed by alpha-galactosidase: GLA.
* (2S,3S)-3-Hydroxy-2-methylbutanoyl-CoA <=> 2-Methylacetoacetyl-CoA. (2S,3S)-3-Hydroxy-2-methylbutanoyl-CoA + NAD+ <=> 2-Methylacetoacetyl-CoA + NADH + H+ (R04203, EC 1.1.1.178, 1.1.1.35). Catalysed by 3-hydroxyacyl-CoA dehydrogenase: HADH; enoyl-CoA hydratase / 3-hydroxyacyl-CoA dehydrogenase / 3,2-trans-enoyl-CoA isomerase: EHHADH; 3-hydroxyacyl-CoA dehydrogenase / 3-hydroxy-2-methylbutyryl-CoA dehydrogenase: HSD17B10 (142025081).
* (2S,3S)-3-Hydroxy-2-methylbutanoyl-CoA <=> 2-Methylbut-2-enoyl-CoA. (2S,3S)-3-Hydroxy-2-methylbutanoyl-CoA <=> 2-Methylbut-2-enoyl-CoA + H2O (R04204, EC 4.2.1.17). Catalysed by enoyl-CoA hydratase: ECHS1; enoyl-CoA hydratase / 3-hydroxyacyl-CoA dehydrogenase / 3,2-trans-enoyl-CoA isomerase: EHHADH; enoyl-CoA hydratase / long-chain 3-hydroxyacyl-CoA dehydrogenase: HADHA.
* 2-Methylbut-2-enoyl-CoA <=> (S)-2-Methylbutanoyl-CoA. (S)-2-Methylbutanoyl-CoA + Acceptor <=> 2-Methylbut-2-enoyl-CoA + Reduced acceptor (R03172, EC 1.3.8.1, 1.3.8.5, 1.3.8.7). Catalysed by butyryl-CoA dehydrogenase: ACADS; acyl-CoA dehydrogenase: ACADM; short-chain 2-methylacyl-CoA dehydrogenase: ACADSB.
* 2-Aminoethylphosphonate <=> CMP-2-aminoethylphosphonate. CTP + 2-Aminoethylphosphonate <=> Diphosphate + CMP-2-aminoethylphosphonate (R04247, EC 2.7.7.14). Catalysed by ethanolamine-phosphate cytidylyltransferase: PCYT2.
* CMP-2-aminoethylphosphonate <=> Diacylglyceryl-2-aminoethylphosphonate. CMP-2-aminoethylphosphonate + 1,2-Diacyl-sn-glycerol <=> CMP + Diacylglyceryl-2-aminoethylphosphonate (R04920, EC 2.7.8.1). Catalysed by ethanolaminephosphotransferase: SELENOI; choline/ethanolamine phosphotransferase: CEPT1.
* trans-3-Hydroxy-L-proline <=> 1-Pyrroline-2-carboxylate. trans-3-Hydroxy-L-proline <=> 1-Pyrroline-2-carboxylate + H2O (R04374, EC 4.2.1.77). Catalysed by trans-L-3-hydroxyproline dehydratase: L3HYPDH (142015237).
* 1-(1-Alkenyl)-sn-glycero-3-phosphoethanolamine <=> O-1-Alk-1-enyl-2-acyl-sn-glycero-3-phosphoethanolamine. Acyl-CoA + 1-(1-Alkenyl)-sn-glycero-3-phosphoethanolamine <=> CoA + O-1-Alk-1-enyl-2-acyl-sn-glycero-3-phosphoethanolamine (R04413, EC 2.3.1.121). Catalysed by lysophospholipid acyltransferase: LPCAT4.
* O-1-Alk-1-enyl-2-acyl-sn-glycero-3-phosphoethanolamine <=> 1-Alkyl-2-acylglycerophosphoethanolamine. 1-Alkyl-2-acylglycerophosphoethanolamine + 2 Ferrocytochrome b5 + Oxygen + 2 H+ <=> O-1-Alk-1-enyl-2-acyl-sn-glycero-3-phosphoethanolamine + 2 Ferricytochrome b5 + 2 H2O (R04571, EC 1.14.19.77). Catalysed by plasmanylethanolamine desaturase: 142020884, PEDS1 (142022135).
* O-1-Alk-1-enyl-2-acyl-sn-glycero-3-phosphoethanolamine <=> 1-Alkenyl-2-acylglycerol. O-1-Alk-1-enyl-2-acyl-sn-glycero-3-phosphoethanolamine + CMP <=> 1-Alkenyl-2-acylglycerol + CDP-ethanolamine (R07384, EC 2.7.8.1). Catalysed by ethanolaminephosphotransferase: SELENOI; choline/ethanolamine phosphotransferase: CEPT1.
* O-1-Alk-1-enyl-2-acyl-sn-glycero-3-phosphoethanolamine <=> 2-Acyl-1-(1-alkenyl)-sn-glycero-3-phosphate. O-1-Alk-1-enyl-2-acyl-sn-glycero-3-phosphoethanolamine + H2O <=> 2-Acyl-1-(1-alkenyl)-sn-glycero-3-phosphate + Ethanolamine (R07385, EC 3.1.4.4). Catalysed by phospholipase D1/2: PLD2, PLD1; phospholipase D3/4: PLD4, 142019202, PLD3.
* Phosphatidylinositol-3,4,5-trisphosphate <=> 1-Phosphatidyl-D-myo-inositol 4,5-bisphosphate. Phosphatidylinositol-3,4,5-trisphosphate + H2O <=> 1-Phosphatidyl-D-myo-inositol 4,5-bisphosphate + Orthophosphate (R04513, EC 3.1.3.67). Catalysed by phosphatidylinositol-3,4,5-trisphosphate 3-phosphatase and dual-specificity protein phosphatase PTEN: PTEN.
* Phosphatidylinositol-3,4,5-trisphosphate <=> 1-Phosphatidyl-D-myo-inositol 4,5-bisphosphate. ATP + 1-Phosphatidyl-D-myo-inositol 4,5-bisphosphate <=> ADP + Phosphatidylinositol-3,4,5-trisphosphate (R04545, EC 2.7.1.153). Catalysed by phosphatidylinositol-4,5-bisphosphate 3-kinase catalytic subunit alpha/beta/delta: PIK3CA (142018163), PIK3CB (142018487), PIK3CD (142025585); phosphatidylinositol-4,5-bisphosphate 3-kinase catalytic subunit gamma: PIK3CG (142024482).
* D-Galactosyl-N-acetyl-D-galactosaminyl-(N-acetylneuraminyl)-D-galactosyl-D-glucosylceramide <=> N-Acetyl-D-galactosaminyl-(N-acetylneuraminyl)-D-galactosyl-D-glucosylceramide. D-Galactosyl-N-acetyl-D-galactosaminyl-(N-acetylneuraminyl)-D-galactosyl-D-glucosylceramide + H2O <=> N-Acetyl-D-galactosaminyl-(N-acetylneuraminyl)-D-galactosyl-D-glucosylceramide + D-Galactose (R04633, EC 3.2.1.23). Catalysed by beta-galactosidase: GLB1.
* N-Acetyl-D-galactosaminyl-(N-acetylneuraminyl)-D-galactosyl-D-glucosylceramide <=> GM3. N-Acetyl-D-galactosaminyl-(N-acetylneuraminyl)-D-galactosyl-D-glucosylceramide + H2O <=> GM3 + N-Acetyl-D-galactosamine (R04586, EC 3.2.1.52). Catalysed by hexosaminidase: HEXB, HEXA.
* GM3 <=> Lactosylceramide. Lactosylceramide + N-Acetylneuraminate <=> GM3 + H2O (R03491, EC 3.2.1.18). Catalysed by sialidase-1: 142006428, 142024697; sialidase-2/3/4: NEU3, 142018320, 142018328, 142018551, NEU4.
* 17alpha,21-Dihydroxy-5beta-pregnane-3,11,20-trione <=> Cortisone. 17alpha,21-Dihydroxy-5beta-pregnane-3,11,20-trione + NADP+ <=> Cortisone + NADPH + H+ (R02893, EC 1.3.1.3). Catalysed by 3-oxo-5-beta-steroid 4-dehydrogenase: AKR1D1.
* Dihydrocortisol <=> Cortisol. Dihydrocortisol + NADP+ <=> Cortisol + NADPH + H+ (R02841, EC 1.3.1.3). Catalysed by 3-oxo-5-beta-steroid 4-dehydrogenase: AKR1D1.
* 21-Deoxycortisol <=> 11beta-Hydroxyprogesterone. 21-Deoxycortisol + [Oxidized NADPH---hemoprotein reductase] + H2O <=> 11beta-Hydroxyprogesterone + [Reduced NADPH---hemoprotein reductase] + Oxygen (R04852, EC 1.14.14.19). Catalysed by steroid 17alpha-monooxygenase / 17alpha-hydroxyprogesterone deacetylase: CYP17A1, 142015945.
* 5-Hydroxyindoleacetaldehyde <=> 5-Hydroxyindoleacetate. 5-Hydroxyindoleacetaldehyde + NAD+ + H2O <=> 5-Hydroxyindoleacetate + H+ + NADH (R04903, EC 1.2.1.3). Catalysed by aldehyde dehydrogenase (NAD+): ALDH2, 142023023, ALDH16A1; aldehyde dehydrogenase family 9 member A1: ALDH9A1; aldehyde dehydrogenase family 7 member A1: ALDH7A1.
* 5-Hydroxyindoleacetaldehyde <=> 5-Hydroxyindoleacetate. 5-Hydroxyindoleacetaldehyde + Oxygen + H2O <=> 5-Hydroxyindoleacetate + Hydrogen peroxide (R04904, EC 1.2.3.1). Catalysed by aldehyde oxidase: 142017160, 142017196, 142017197.
* 5-Hydroxykynurenamine <=> 4,6-Dihydroxyquinoline. 5-Hydroxykynurenamine + H2O + Oxygen <=> 4,6-Dihydroxyquinoline + Ammonia + Hydrogen peroxide + H2O (R04908, EC 1.4.3.4). Catalysed by monoamine oxidase: 142006889, 142013576.
* 5-Hydroxykynurenamine <=> 5-Hydroxykynurenine. 5-Hydroxykynurenamine + CO2 <=> 5-Hydroxykynurenine (R04909, EC 4.1.1.28). Catalysed by aromatic-L-amino-acid/L-tryptophan decarboxylase: DDC.
* Se-Methyl-L-selenocysteine <=> Methaneselenol. Se-Methyl-L-selenocysteine + H2O <=> Pyruvate + Ammonia + Methaneselenol (R09366, EC 4.4.1.1, 4.4.1.13). Catalysed by kynurenine---oxoglutarate transaminase / cysteine-S-conjugate beta-lyase / glutamine---phenylpyruvate transaminase: KYAT3, 142024042; cystathionine gamma-lyase: CTH.
* L-Selenocystathionine <=> Selenohomocysteine. L-Selenocystathionine + H2O <=> Selenohomocysteine + Ammonia + Pyruvate (R04941, EC 4.4.1.13). Catalysed by kynurenine---oxoglutarate transaminase / cysteine-S-conjugate beta-lyase / glutamine---phenylpyruvate transaminase: KYAT3, 142024042.
* Selenohomocysteine <=> L-Selenomethionine. Selenohomocysteine + 5-Methyltetrahydropteroyltri-L-glutamate <=> L-Selenomethionine + Tetrahydropteroyltri-L-glutamate (R09365, EC 2.1.1.13). Catalysed by 5-methyltetrahydrofolate--homocysteine methyltransferase: MTR.
* L-Selenomethionine <=> Methaneselenol. L-Selenomethionine + H2O <=> Methaneselenol + Ammonia + 2-Oxobutanoate (R04770, EC 4.4.1.1). Catalysed by cystathionine gamma-lyase: CTH.
* L-Selenomethionine <=> Selenomethionyl-tRNA(Met). ATP + L-Selenomethionine + tRNA(Met) <=> AMP + Diphosphate + Selenomethionyl-tRNA(Met) (R04773, EC 6.1.1.10). Catalysed by methionyl-tRNA synthetase: MARS1 (142003365), MARS2 (142020092).
* D-Urobilinogen <=> Bilirubin beta-diglucuronide. Bilirubin beta-diglucuronide + 2 H2O + 3 Reduced acceptor <=> D-Urobilinogen + 2 D-Glucuronate + 3 Acceptor (R04979, EC 3.2.1.31). Catalysed by beta-glucuronidase: GUSB.
* GA1 <=> GA2. GA1 + H2O <=> GA2 + D-Galactose (R05112, EC 3.2.1.23). Catalysed by beta-galactosidase: GLB1.
* GA2 <=> Lactosylceramide. GA2 + H2O <=> Lactosylceramide + N-Acetyl-D-galactosamine (R03492, EC 3.2.1.52). Catalysed by hexosaminidase: HEXB, HEXA.
* trans-3-Chloroacrylic acid <=> trans-3-Chloroallyl aldehyde. trans-3-Chloroallyl aldehyde + H2O <=> trans-3-Chloroacrylic acid + 2 H+ (R05237, EC 1.2.1.3). Catalysed by aldehyde dehydrogenase (NAD+): ALDH2, 142023023, ALDH16A1.
* trans-3-Chloroallyl aldehyde <=> trans-3-Chloro-2-propene-1-ol. trans-3-Chloro-2-propene-1-ol + NAD+ <=> trans-3-Chloroallyl aldehyde + NADH + H+ (R05233, EC 1.1.1.1). Catalysed by S-(hydroxymethyl)glutathione dehydrogenase / alcohol dehydrogenase: 142012779.
* cis-3-Chloroacrylic acid <=> cis-3-Chloroallyl aldehyde. cis-3-Chloroallyl aldehyde + H2O <=> cis-3-Chloroacrylic acid + 2 H+ (R05238, EC 1.2.1.3). Catalysed by aldehyde dehydrogenase (NAD+): ALDH2, 142023023, ALDH16A1.
* cis-3-Chloroallyl aldehyde <=> cis-3-Chloro-2-propene-1-ol. cis-3-Chloro-2-propene-1-ol + NAD+ <=> cis-3-Chloroallyl aldehyde + NADH + H+ (R05234, EC 1.1.1.1). Catalysed by S-(hydroxymethyl)glutathione dehydrogenase / alcohol dehydrogenase: 142012779.
* Chloroacetic acid <=> Chloroacetaldehyde. Chloroacetaldehyde + NAD+ + H2O <=> Chloroacetic acid + NADH + H+ (R05286, EC 1.2.1.3). Catalysed by aldehyde dehydrogenase (NAD+): ALDH2, 142023023, ALDH16A1.
* cis-2-Chloro-4-carboxymethylenebut-2-en-1,4-olide <=> 2-Chloromaleylacetate. cis-2-Chloro-4-carboxymethylenebut-2-en-1,4-olide + H2O <=> 2-Chloromaleylacetate (R05511, EC 3.1.1.45). Catalysed by carboxymethylenebutenolidase: 142008696.
* Reduced riboflavin <=> Riboflavin. Reduced riboflavin + NADP+ <=> Riboflavin + NADPH + H+ (R05707, EC 1.5.1.30). Catalysed by biliverdin reductase / flavin reductase: BLVRB.
* 1-Phosphatidyl-1D-myo-inositol 3,5-bisphosphate <=> 1-Phosphatidyl-1D-myo-inositol 3-phosphate. ATP + 1-Phosphatidyl-1D-myo-inositol 3-phosphate <=> ADP + 1-Phosphatidyl-1D-myo-inositol 3,5-bisphosphate (R05802, EC 2.7.1.150). Catalysed by 1-phosphatidylinositol-3-phosphate 5-kinase: PIKFYVE (142016898).
* GD1a <=> GM1b. CMP-N-acetylneuraminate + GM1b <=> CMP + GD1a (R05959, EC 2.4.3.7). Catalysed by N-acetylgalactosaminide alpha-2,6-sialyltransferase (sialyltransferase 7C): ST6GALNAC3; N-acetylgalactosaminide alpha-2,6-sialyltransferase (sialyltransferase 7D): ST6GALNAC4; N-acetylgalactosaminide alpha-2,6-sialyltransferase (sialyltransferase 7E): ST6GALNAC5 (142017972).
* Forssman antigen <=> Globoside. UDP-N-acetyl-D-galactosamine + Globoside <=> UDP + Forssman antigen (R05965, EC 2.4.1.88). Catalysed by globoside alpha-N-acetylgalactosaminyltransferase: GBGT1.
* Forssman antigen <=> Globoside. H2O + Forssman antigen <=> N-Acetyl-D-galactosamine + Globoside (R05966, EC 3.2.1.49). Catalysed by alpha-N-acetylgalactosaminidase: NAGA (142021457), 142021738.
* Globo-H <=> Galactosylgloboside. GDP-L-fucose + Galactosylgloboside <=> GDP + Globo-H (R05968, EC 2.4.1.69). Catalysed by galactoside 2-L-fucosyltransferase 1/2: 142024437, 142024730.
* Sialyl-3-paragloboside <=> IV3NeuAc,III3Fuc-nLc4Cer. GDP-L-fucose + Sialyl-3-paragloboside <=> GDP + IV3NeuAc,III3Fuc-nLc4Cer (R06075, EC 2.4.1.65, 2.4.1.-). Catalysed by galactoside 3(4)-fucosyltransferase 3: 142002324, 142002328, 142002330; galactoside alpha-1,3-fucosyltransferase 7: FUT7 (142023905).

This pathway is Metabolic pathways - Carettochelys insculpta (pitted-shelled turtle).
KEGG pathway ciz01100
